Porphyrin and chlorophyll metabolism in Mycoplasmopsis cynos C142
Subsystem of KBase model GCF_000328725.1, a genome-scale metabolic model of Mycoplasmopsis cynos C142. It holds 17 reactions and 2 genes.
The model file names no subsystems; reactions are grouped by the subsystem or pathway that their identifiers have in BiGG, VMH, KEGG or MetaCyc, so a group may be only a fragment of its pathway.

1. L-Glutamate:tRNA(Glu) ligase (AMP-forming), EC 6.1.1.17, 6.1.1.24
   ATP + L-Glutamate + tRNA-Glu -> PPi + AMP + H+ + L-Glutamyl-tRNA-Glu  (cytosol)
   Genes: gltX [MCYN_RS00755]

2. Fe(II):oxygen oxidoreductase, EC 1.16.3.1
   O2 + 4 H+ + 4 Fe2+ <-> 2 H2O + 4 fe3  (cytosol)
   Genes: MCYN_RS02465

3. ATP:cobinamide Cobeta-adenosyltransferase, EC 2.5.1.17
   ATP + H+ + Cobinamide -> Triphosphate + Adenosyl cobinamide  (cytosol)

4. Adenosyl cobinamide kinase, EC 2.7.1.156
   ATP + Adenosyl cobinamide -> ADP + H+ + Adenosyl cobinamide phosphate  (cytosol)

5. Adenosyl cobinamide phosphate guanyltransferase, EC 2.7.7.62
   GTP + Adenosyl cobinamide phosphate -> PPi + H+ + Adenosylcobinamide-GDP  (cytosol)

6. Adenosylcobalamin 5'-phosphate synthase, EC 2.7.8.26
   alpha-Ribazole + Adenosylcobinamide-GDP -> H+ + GMP + Calomide  (cytosol)

7. Protoporphyrinogen-IX:oxygen oxidoreductase, EC 1.3.3.4
   3 O2 + 2 ProtoporphyrinogenIX -> 6 H2O + 2 Protoporphyrin  (cytosol)

8. protoheme ferro-lyase (protoporphyrin-forming), EC 4.99.1.1
   Protoporphyrin + Fe2+ -> Heme + 2 H+  (cytosol)

9. Nicotinate-nucleotide:dimethylbenzimidazole phospho-D-ribosyltransferase, EC 2.4.2.21
   Nicotinate ribonucleotide + Dimethylbenzimidazole -> H+ + Niacin + alpha-Ribazole 5'-phosphate  (cytosol)

10. alpha-ribazole 5-phosphate phosphatase, EC 3.1.3.73
   H2O + alpha-Ribazole 5'-phosphate -> Phosphate + alpha-Ribazole  (cytosol)

11. 5-aminolevulinate hydro-lyase (adding 5-aminolevulinate and cyclizing; porphobilinogen-forming), EC 4.2.1.24
   2 5-Aminolevulinate -> 2 H2O + H+ + Porphobilinogen  (cytosol)

12. porphobilinogen:(4-[2-carboxyethyl]-3-[carboxymethyl]pyrrol-2-yl)methyltransferase (hydrolysing), EC 2.5.1.61, 4.3.1.8
   H2O + 4 Porphobilinogen -> 4 NH3 + Hydroxymethylbilane  (cytosol)

13. Hydroxymethylbilane hydro-lyase(cyclizing), EC 4.2.1.75
   Hydroxymethylbilane -> H2O + UroporphyrinogenIII  (cytosol)

14. Uroporphyrinogen-III carboxy-lyase, EC 4.1.1.37
   4 H+ + UroporphyrinogenIII -> 4 CO2 + CoproporphyrinogenIII  (cytosol)

15. S-Adenosyl-L-methionine:uroporphyrin-III C-methyltransferase, EC 2.1.1.107
   2 S-Adenosyl-L-methionine + UroporphyrinogenIII -> 2 S-Adenosyl-homocysteine + H+ + Precorrin 2  (cytosol)

16. S-Adenosyl-L-methionine:uroporphyrin-III C-methyltransferase, EC 1.3.1.76
   NAD + Precorrin 2 -> NADH + 2 H+ + Sirohydrochlorin  (cytosol)

17. S-Adenosyl-L-methionine:uroporphyrin-III C-methyltransferase, EC 4.99.1.4
   Sirohydrochlorin + Fe2+ -> 2 H+ + Siroheme  (cytosol)

Genes: gltX, MCYN_RS02465